Biosynthesis of cofactors - Endozoicomonas euniceicola (part 1 of 2)
KEGG pathway eei01240
Organism: Endozoicomonas euniceicola (Prokaryotes > Bacteria > other Gammaproteobacteria > Endozoicomonas)
Derived from the reference map by orthology, which does not show that the pathway is active here.
Class: Pathway map

## Pyridoxal phosphate biosynthesis, erythrose-4P => pyridoxal-P (module M00124, complete in this genome)
1) D-Erythrose 4-phosphate <=> 4-Phospho-D-erythronate. D-Erythrose 4-phosphate + NAD+ + H2O <=> 4-Phospho-D-erythronate + NADH + H+ (R01825, EC 1.2.1.72). Catalysed by D-erythrose 4-phosphate dehydrogenase: NX720_09250.
2) 4-Phospho-D-erythronate <=> 2-Oxo-3-hydroxy-4-phosphobutanoate. 4-Phospho-D-erythronate + NAD+ <=> 2-Oxo-3-hydroxy-4-phosphobutanoate + NADH + H+ (R04210, EC 1.1.1.290). Catalysed by erythronate-4-phosphate dehydrogenase: pdxB (NX720_03695).
3) 2-Oxo-3-hydroxy-4-phosphobutanoate <=> O-Phospho-4-hydroxy-L-threonine. O-Phospho-4-hydroxy-L-threonine + 2-Oxoglutarate <=> 2-Oxo-3-hydroxy-4-phosphobutanoate + L-Glutamate (R05085, EC 2.6.1.52). Catalysed by phosphoserine aminotransferase: serC (NX720_22710).
4) O-Phospho-4-hydroxy-L-threonine => 2-Amino-3-oxo-4-phosphonooxybutyrate. O-Phospho-4-hydroxy-L-threonine + NAD+ <=> 2-Amino-3-oxo-4-phosphonooxybutyrate + NADH + H+ (R05681, EC 1.1.1.262). Catalysed by 4-hydroxythreonine-4-phosphate dehydrogenase: pdxA (NX720_18885).
5) 2-Amino-3-oxo-4-phosphonooxybutyrate => 3-Amino-2-oxopropyl phosphate. 2-Amino-3-oxo-4-phosphonooxybutyrate <=> 3-Amino-2-oxopropyl phosphate + CO2 (R07406, EC 1.1.1.262). Catalysed by 4-hydroxythreonine-4-phosphate dehydrogenase: pdxA.
6) 3-Amino-2-oxopropyl phosphate => Pyridoxine phosphate. 3-Amino-2-oxopropyl phosphate + 1-Deoxy-D-xylulose 5-phosphate <=> Pyridoxine phosphate + Orthophosphate + 2 H2O (R05838, EC 2.6.99.2). Catalysed by pyridoxine 5-phosphate synthase: pdxJ (NX720_00940).
7) Pyridoxine phosphate => Pyridoxal phosphate. Pyridoxine phosphate + Oxygen <=> Hydrogen peroxide + Pyridoxal phosphate (R00278, EC 1.4.3.5). Catalysed by pyridoxamine 5'-phosphate oxidase: pdxH (NX720_23385).

## De novo pyrimidine biosynthesis, glutamine (+ PRPP) => UMP (module M00051, complete in this genome)
1) L-Glutamine => Carbamoyl phosphate. 2 ATP + L-Glutamine + HCO3- + H2O <=> 2 ADP + Orthophosphate + L-Glutamate + Carbamoyl phosphate (R00575, EC 6.3.5.5). Catalysed by carbamoyl-phosphate synthase large subunit: carB (NX720_14870); carbamoyl-phosphate synthase small subunit: carA (NX720_14865).
2) Carbamoyl phosphate => N-Carbamoyl-L-aspartate. Carbamoyl phosphate + L-Aspartate <=> Orthophosphate + N-Carbamoyl-L-aspartate (R01397, EC 2.1.3.2). Catalysed by aspartate carbamoyltransferase catalytic subunit: pyrB (NX720_16190); aspartate carbamoyltransferase regulatory subunit: pyrI (NX720_16195).
3) N-Carbamoyl-L-aspartate => (S)-Dihydroorotate. (S)-Dihydroorotate + H2O <=> N-Carbamoyl-L-aspartate (R01993, EC 3.5.2.3). Catalysed by dihydroorotase: pyrC (NX720_02660).
4) (S)-Dihydroorotate => Orotate. (S)-Dihydroorotate + Quinone <=> Orotate + Hydroquinone (R01868, EC 1.3.5.2). Catalysed by dihydroorotate dehydrogenase: NX720_01930.
5) Orotate + 5-Phospho-alpha-D-ribose 1-diphosphate => Orotidine 5'-phosphate. Orotidine 5'-phosphate + Diphosphate <=> Orotate + 5-Phospho-alpha-D-ribose 1-diphosphate (R01870, EC 2.4.2.10). Catalysed by orotate phosphoribosyltransferase: pyrE (NX720_10240).
6) Orotidine 5'-phosphate => UMP. Orotidine 5'-phosphate <=> UMP + CO2 (R00965, EC 4.1.1.23). Catalysed by orotidine-5'-phosphate decarboxylase: pyrF (NX720_09960).

## Pyrimidine ribonucleotide biosynthesis, UMP => UDP/UTP,CDP/CTP (module M00052, complete in this genome)
1) UMP <=> UDP. ATP + UMP <=> ADP + UDP (R00158, EC 2.7.4.22). Catalysed by uridylate kinase: pyrH (NX720_25725).
2) UDP <=> UTP. ATP + UDP <=> ADP + UTP (R00156, EC 2.7.4.6). Catalysed by nucleoside-diphosphate kinase: ndk (NX720_22205).
3) UTP => CTP. ATP + UTP + Ammonia <=> ADP + Orthophosphate + CTP (R00571, EC 6.3.4.2). Catalysed by CTP synthase: NX720_25630. Alternatively: ATP + UTP + L-Glutamine + H2O <=> ADP + Orthophosphate + CTP + L-Glutamate (R00573, EC 6.3.4.2). Catalysed by CTP synthase: NX720_25630.
4) CTP <=> CDP. ATP + CDP <=> ADP + CTP (R00570, EC 2.7.4.6). Catalysed by nucleoside-diphosphate kinase: ndk.

## Coenzyme A biosynthesis, pantothenate => CoA (module M00120, complete in this genome)
1) Pantothenate => D-4'-Phosphopantothenate. ATP + Pantothenate <=> ADP + D-4'-Phosphopantothenate (R03018, EC 2.7.1.33). Catalysed by type III pantothenate kinase: NX720_13175.
2) D-4'-Phosphopantothenate => (R)-4'-Phosphopantothenoyl-L-cysteine. CTP + D-4'-Phosphopantothenate + L-Cysteine <=> CMP + Diphosphate + (R)-4'-Phosphopantothenoyl-L-cysteine (R04231, EC 6.3.2.5). Catalysed by phosphopantothenoylcysteine decarboxylase / phosphopantothenate---cysteine ligase: coaBC (NX720_10265).
3) (R)-4'-Phosphopantothenoyl-L-cysteine => Pantetheine 4'-phosphate. (R)-4'-Phosphopantothenoyl-L-cysteine <=> Pantetheine 4'-phosphate + CO2 (R03269, EC 4.1.1.36). Catalysed by phosphopantothenoylcysteine decarboxylase / phosphopantothenate---cysteine ligase: coaBC.
4) Pantetheine 4'-phosphate => Dephospho-CoA. ATP + Pantetheine 4'-phosphate <=> Diphosphate + Dephospho-CoA (R03035, EC 2.7.7.3). Catalysed by pantetheine-phosphate adenylyltransferase: coaD (NX720_13780).
5) Dephospho-CoA => CoA. ATP + Dephospho-CoA <=> ADP + CoA (R00130, EC 2.7.1.24). Catalysed by dephospho-CoA kinase: coaE (NX720_21100).

## Biotin biosynthesis, pimeloyl-ACP/CoA => biotin (module M00123, complete in this genome)
1) Pimeloyl-[acyl-carrier protein] => 8-Amino-7-oxononanoate. Pimeloyl-[acyl-carrier protein] + L-Alanine <=> 8-Amino-7-oxononanoate + Acyl-carrier protein + CO2 (R10124, EC 2.3.1.47). Catalysed by 8-amino-7-oxononanoate synthase: bioF (NX720_08120).
2) New starting compound: Pimeloyl-CoA => 8-Amino-7-oxononanoate. Pimeloyl-CoA + L-Alanine <=> 8-Amino-7-oxononanoate + CoA + CO2 (R03210, EC 2.3.1.47). Catalysed by 8-amino-7-oxononanoate synthase: bioF.
3) 8-Amino-7-oxononanoate => 7,8-Diaminononanoate. S-Adenosyl-L-methionine + 8-Amino-7-oxononanoate <=> S-Adenosyl-4-methylthio-2-oxobutanoate + 7,8-Diaminononanoate (R03231, EC 2.6.1.62). Catalysed by adenosylmethionine---8-amino-7-oxononanoate aminotransferase: bioA (NX720_05635).
4) 7,8-Diaminononanoate => Dethiobiotin. ATP + 7,8-Diaminononanoate + CO2 <=> ADP + Orthophosphate + Dethiobiotin (R03182, EC 6.3.3.3). Catalysed by dethiobiotin synthetase: bioD (NX720_08105).
5) Dethiobiotin => Biotin. Dethiobiotin + Sulfur donor + 2 S-Adenosyl-L-methionine + 2 e- + 2 H+ <=> Biotin + 2 L-Methionine + 2 5'-Deoxyadenosine (R01078, EC 2.8.1.6). Catalysed by biotin synthase: bioB (NX720_08125).

## Molybdenum cofactor biosynthesis, GTP => molybdenum cofactor (module M00880, complete in this genome)
1) GTP => (8S)-3',8-Cyclo-7,8-dihydroguanosine 5'-triphosphate. GTP + S-Adenosyl-L-methionine + Reduced acceptor <=> (8S)-3',8-Cyclo-7,8-dihydroguanosine 5'-triphosphate + 5'-Deoxyadenosine + L-Methionine + Acceptor (R09394, EC 4.1.99.22). Catalysed by GTP 3',8-cyclase: moaA (NX720_20225).
2) (8S)-3',8-Cyclo-7,8-dihydroguanosine 5'-triphosphate => Precursor Z. (8S)-3',8-Cyclo-7,8-dihydroguanosine 5'-triphosphate + H2O <=> Precursor Z + Diphosphate (R11372, EC 4.6.1.17). Catalysed by cyclic pyranopterin monophosphate synthase: moaC (NX720_20275).
3) Precursor Z => Molybdopterin. Precursor Z + 2 Thiocarboxy-[sulfur-carrier protein] <=> Molybdopterin + 2 Sulfur-carrier protein (R09395, EC 2.8.1.12). Catalysed by molybdopterin synthase catalytic subunit: moaE (NX720_20265).
4) Molybdopterin => Adenylated molybdopterin. ATP + Molybdopterin <=> Diphosphate + Adenylated molybdopterin (R09726, EC 2.7.7.75). Catalysed by molybdopterin adenylyltransferase: moaB (NX720_20280).
5) Adenylated molybdopterin => Molybdoenzyme molybdenum cofactor. Adenylated molybdopterin + Molybdate <=> Molybdoenzyme molybdenum cofactor + AMP + H2O (R09735, EC 2.10.1.1). Catalysed by molybdopterin molybdotransferase: moeA (NX720_01270).

## Adenine ribonucleotide biosynthesis, IMP => ADP,ATP (module M00049, complete in this genome)
1) IMP => N6-(1,2-Dicarboxyethyl)-AMP. GTP + IMP + L-Aspartate <=> GDP + Orthophosphate + N6-(1,2-Dicarboxyethyl)-AMP (R01135, EC 6.3.4.4). Catalysed by adenylosuccinate synthase: NX720_08285.
2) N6-(1,2-Dicarboxyethyl)-AMP => AMP. N6-(1,2-Dicarboxyethyl)-AMP <=> Fumarate + AMP (R01083, EC 4.3.2.2). Catalysed by adenylosuccinate lyase: purB (NX720_23645).
3) AMP => ADP. ATP + AMP <=> 2 ADP (R00127, EC 2.7.4.3). Catalysed by adenylate kinase: adk (NX720_16955).
4) ADP => ATP. ATP + NDP <=> ADP + Nucleoside triphosphate (R00331, EC 2.7.4.6). Catalysed by nucleoside-diphosphate kinase: ndk.

## Lipoic acid biosynthesis, plants and bacteria, octanoyl-ACP => dihydrolipoyl-E2/H (module M00881, complete in this genome)
1) Octanoyl-[acp] => [Lipoyl-carrier protein E2]-N6-octanoyl-L-lysine. Octanoyl-[acp] + Lipoyl-carrier protein E2 <=> [Lipoyl-carrier protein E2]-N6-octanoyl-L-lysine + Acyl-carrier protein (R12427, EC 2.3.1.181). Catalysed by lipoyl(octanoyl) transferase: lipB (NX720_06185).
2) [Lipoyl-carrier protein E2]-N6-octanoyl-L-lysine => Enzyme N6-(dihydrolipoyl)lysine. [Lipoyl-carrier protein E2]-N6-octanoyl-L-lysine + [Fe-S] cluster scaffold protein carrying a [4Fe-4S]2+ cluster + 2 S-Adenosyl-L-methionine + 2 Reduced [2Fe-2S] ferredoxin + 8 H+ <=> Enzyme N6-(dihydrolipoyl)lysine + [Fe-S] cluster scaffold protein + 2 Hydrogen sulfide + 4 Fe2+ + 2 L-Methionine + 2 5'-Deoxyadenosine + 2 Oxidized [2Fe-2S] ferredoxin (R12423, EC 2.8.1.8). Catalysed by lipoyl synthase: lipA (NX720_06180).
3) From the substrate of step 1: Octanoyl-[acp] => [Glycine cleavage system H]-N6-octanoyl-L-lysine. Octanoyl-[acp] + Glycine cleavage system H <=> [Glycine cleavage system H]-N6-octanoyl-L-lysine + Acyl-carrier protein (R12428, EC 2.3.1.181). Catalysed by lipoyl(octanoyl) transferase: lipB.
4) [Glycine cleavage system H]-N6-octanoyl-L-lysine => Dihydrolipoylprotein. [Glycine cleavage system H]-N6-octanoyl-L-lysine + [Fe-S] cluster scaffold protein carrying a [4Fe-4S]2+ cluster + 2 S-Adenosyl-L-methionine + 2 Reduced [2Fe-2S] ferredoxin + 8 H+ <=> Dihydrolipoylprotein + [Fe-S] cluster scaffold protein + 2 Hydrogen sulfide + 4 Fe2+ + 2 L-Methionine + 2 5'-Deoxyadenosine + 2 Oxidized [2Fe-2S] ferredoxin (R12424, EC 2.8.1.8). Catalysed by lipoyl synthase: lipA.

## Glutathione biosynthesis, glutamate => glutathione (module M00118, complete in this genome)
1) L-Glutamate => gamma-L-Glutamyl-L-cysteine. ATP + L-Glutamate + L-Cysteine <=> ADP + Orthophosphate + gamma-L-Glutamyl-L-cysteine (R00894, EC 6.3.2.2). Catalysed by glutamate---cysteine ligase: gshA (NX720_08930).
2) gamma-L-Glutamyl-L-cysteine => Glutathione. ATP + gamma-L-Glutamyl-L-cysteine + Glycine <=> ADP + Orthophosphate + Glutathione (R00497, EC 6.3.2.3). Catalysed by glutathione synthase: NX720_07720, gshB (NX720_08495).

## Heme biosynthesis, plants and bacteria, glutamate => heme (module M00121, partly present)
1) L-Glutamate => L-Glutamyl-tRNA(Glu). tRNA(Glu) + L-Glutamate + ATP <=> L-Glutamyl-tRNA(Glu) + Diphosphate + AMP (R05578, EC 6.1.1.17). Catalysed by glutamyl-tRNA synthetase: gltX (NX720_19100).
2) L-Glutamyl-tRNA(Glu) => (S)-4-Amino-5-oxopentanoate. L-Glutamyl-tRNA(Glu) + NADPH + H+ <=> (S)-4-Amino-5-oxopentanoate + tRNA(Glu) + NADP+ (R04109, EC 1.2.1.70). Catalysed by glutamyl-tRNA reductase: hemA (NX720_18200).
3) (S)-4-Amino-5-oxopentanoate => 5-Aminolevulinate. 5-Aminolevulinate <=> (S)-4-Amino-5-oxopentanoate (R02272, EC 5.4.3.8). Catalysed by glutamate-1-semialdehyde 2,1-aminomutase: hemL (NX720_14380).
4) 5-Aminolevulinate => Porphobilinogen. 2 5-Aminolevulinate <=> Porphobilinogen + 2 H2O (R00036, EC 4.2.1.24). Catalysed by porphobilinogen synthase: hemB (NX720_12540).
5) Porphobilinogen => Hydroxymethylbilane. 4 Porphobilinogen + H2O <=> Hydroxymethylbilane + 4 Ammonia (R00084, EC 2.5.1.61). Catalysed by hydroxymethylbilane synthase: hemC (NX720_08825).
6) Hydroxymethylbilane => Uroporphyrinogen III. Reaction R03165. No gene is listed for this step.
7) Uroporphyrinogen III => Coproporphyrinogen III. Uroporphyrinogen III <=> Coproporphyrinogen III + 4 CO2 (R03197, EC 4.1.1.37). Catalysed by uroporphyrinogen decarboxylase: hemE (NX720_17555).
8) Coproporphyrinogen III => Protoporphyrinogen IX. Coproporphyrinogen III + Oxygen <=> Protoporphyrinogen IX + 2 CO2 + 2 H2O (R03220, EC 1.3.3.3). Catalysed by coproporphyrinogen III oxidase: hemF (NX720_10740). Alternatively: Coproporphyrinogen III + 2 S-Adenosyl-L-methionine <=> Protoporphyrinogen IX + 2 CO2 + 2 L-Methionine + 2 5'-Deoxyadenosine (R06895, EC 1.3.98.3). Catalysed by oxygen-independent coproporphyrinogen III oxidase: hemN (NX720_03845).
9) Protoporphyrinogen IX => Protoporphyrin. Protoporphyrinogen IX + 3 Quinone <=> Protoporphyrin + 3 Hydroquinone (R09489, EC 1.3.5.3). Catalysed by menaquinone-dependent protoporphyrinogen oxidase: hemG (NX720_03475). Alternatively: Protoporphyrinogen IX + 3 Acceptor <=> Protoporphyrin + 3 Reduced acceptor (R12605, EC 1.3.99.-). Catalysed by protoporphyrinogen IX oxidase: hemJ (NX720_05540).
10) Protoporphyrin => Heme. Protoporphyrin + Fe2+ <=> Heme + 2 H+ (R00310, EC 4.98.1.1). Catalysed by protoporphyrin/coproporphyrin ferrochelatase: hemH (NX720_18170).

## Riboflavin biosynthesis, plants and bacteria, GTP => riboflavin/FMN/FAD (module M00125, partly present)
1) GTP => 2,5-Diamino-6-(5-phospho-D-ribosylamino)pyrimidin-4(3H)-one. GTP + 4 H2O <=> Formate + 2,5-Diamino-6-(5-phospho-D-ribosylamino)pyrimidin-4(3H)-one + 2 Orthophosphate (R00425, EC 3.5.4.25). Catalysed by GTP cyclohydrolase II: ribA (NX720_14595); 3,4-dihydroxy 2-butanone 4-phosphate synthase / GTP cyclohydrolase II: ribBA (NX720_14565).
2) 2,5-Diamino-6-(5-phospho-D-ribosylamino)pyrimidin-4(3H)-one => 5-Amino-6-(5'-phosphoribosylamino)uracil. 2,5-Diamino-6-(5-phospho-D-ribosylamino)pyrimidin-4(3H)-one + H2O <=> 5-Amino-6-(5'-phosphoribosylamino)uracil + Ammonia (R03459, EC 3.5.4.26). Catalysed by diaminohydroxyphosphoribosylaminopyrimidine deaminase / 5-amino-6-(5-phosphoribosylamino)uracil reductase: ribD (NX720_14555).
3) 5-Amino-6-(5'-phosphoribosylamino)uracil => 5-Amino-6-(5'-phospho-D-ribitylamino)uracil. 5-Amino-6-(5'-phospho-D-ribitylamino)uracil + NADP+ <=> 5-Amino-6-(5'-phosphoribosylamino)uracil + NADPH + H+ (R03458, EC 1.1.1.193). Catalysed by diaminohydroxyphosphoribosylaminopyrimidine deaminase / 5-amino-6-(5-phosphoribosylamino)uracil reductase: ribD.
4) 5-Amino-6-(5'-phospho-D-ribitylamino)uracil => 5-Amino-6-(1-D-ribitylamino)uracil. Reaction R07280. No gene is listed for this step.
5) New starting compound: D-Ribulose 5-phosphate => L-3,4-Dihydroxybutan-2-one 4-phosphate. D-Ribulose 5-phosphate <=> L-3,4-Dihydroxybutan-2-one 4-phosphate + Formate (R07281, EC 4.1.99.12). Catalysed by 3,4-dihydroxy 2-butanone 4-phosphate synthase / GTP cyclohydrolase II: ribBA.
6) 5-Amino-6-(1-D-ribitylamino)uracil + L-3,4-Dihydroxybutan-2-one 4-phosphate => 6,7-Dimethyl-8-(D-ribityl)lumazine. 5-Amino-6-(1-D-ribitylamino)uracil + L-3,4-Dihydroxybutan-2-one 4-phosphate <=> 6,7-Dimethyl-8-(D-ribityl)lumazine + 2 H2O + Orthophosphate (R04457, EC 2.5.1.78). Catalysed by 6,7-dimethyl-8-ribityllumazine synthase: ribE (NX720_14570).
7) 6,7-Dimethyl-8-(D-ribityl)lumazine => Riboflavin. 2 6,7-Dimethyl-8-(D-ribityl)lumazine <=> Riboflavin + 5-Amino-6-(1-D-ribitylamino)uracil (R00066, EC 2.5.1.9). Catalysed by riboflavin synthase: NX720_00235, NX720_14560.
8) Riboflavin => FMN. ATP + Riboflavin <=> ADP + FMN (R00549, EC 2.7.1.26). Catalysed by riboflavin kinase / FMN adenylyltransferase: ribF (NX720_20850).
9) FMN => FAD. ATP + FMN <=> Diphosphate + FAD (R00161, EC 2.7.7.2). Catalysed by riboflavin kinase / FMN adenylyltransferase: ribF.

## Ubiquinone biosynthesis, prokaryotes, chorismate (+ polyprenyl-PP) => ubiquinol (module M00117, partly present)
1) Chorismate <=> 4-Hydroxybenzoate. Reaction R01302. No gene is listed for this step.
2) 4-Hydroxybenzoate + all-trans-Polyprenyl diphosphate => 4-Hydroxy-3-polyprenylbenzoate. all-trans-Polyprenyl diphosphate + 4-Hydroxybenzoate <=> 4-Hydroxy-3-polyprenylbenzoate + Diphosphate (R05000, EC 2.5.1.39). Catalysed by 4-hydroxybenzoate polyprenyltransferase: ubiA (NX720_11955).
3) 4-Hydroxy-3-polyprenylbenzoate => 2-Polyprenylphenol. 2-Polyprenylphenol + CO2 <=> 4-Hydroxy-3-polyprenylbenzoate (R04985, EC 4.1.1.98). Catalysed by 4-hydroxy-3-polyprenylbenzoate decarboxylase: ubiD (NX720_10340); flavin prenyltransferase: NX720_06430.
4) 2-Polyprenylphenol => 2-Polyprenyl-6-hydroxyphenol. 2-Polyprenylphenol + NADPH + H+ + Oxygen <=> 2-Polyprenyl-6-hydroxyphenol + NADP+ + H2O (R08768, EC 1.14.13.240). Catalysed by 2-polyprenylphenol 6-hydroxylase: NX720_13705.
5) 2-Polyprenyl-6-hydroxyphenol => 2-Polyprenyl-6-methoxyphenol. 2-Polyprenyl-6-hydroxyphenol + S-Adenosyl-L-methionine <=> 2-Polyprenyl-6-methoxyphenol + S-Adenosyl-L-homocysteine (R08769, EC 2.1.1.222). Catalysed by 2-polyprenyl-6-hydroxyphenyl methylase / 3-demethylubiquinone-9 3-methyltransferase: ubiG (NX720_22695).
6) 2-Polyprenyl-6-methoxyphenol => 2-Methoxy-6-all-trans-polyprenyl-1,4-benzoquinol. 2-Polyprenyl-6-methoxyphenol + Oxygen <=> 2-Methoxy-6-all-trans-polyprenyl-1,4-benzoquinol + H2O (R12658, EC 1.14.13.-). Catalysed by 2-octaprenyl-6-methoxyphenol hydroxylase: ubiH (NX720_13700).
7) 2-Methoxy-6-all-trans-polyprenyl-1,4-benzoquinol => 5-Methoxy-2-methyl-3-(all-trans-polyprenyl)benzene-1,4-diol. S-Adenosyl-L-methionine + 2-Methoxy-6-all-trans-polyprenyl-1,4-benzoquinol <=> S-Adenosyl-L-homocysteine + 5-Methoxy-2-methyl-3-(all-trans-polyprenyl)benzene-1,4-diol (R09737, EC 2.1.1.201). Catalysed by demethylmenaquinone methyltransferase / 2-methoxy-6-polyprenyl-1,4-benzoquinol methylase: ubiE (NX720_17355).
8) 5-Methoxy-2-methyl-3-(all-trans-polyprenyl)benzene-1,4-diol => 3-Demethylubiquinol. 5-Methoxy-2-methyl-3-(all-trans-polyprenyl)benzene-1,4-diol + Reduced acceptor + Oxygen <=> 3-Demethylubiquinol + Acceptor + H2O (R12067, EC 1.14.99.60). Catalysed by 3-demethoxyubiquinol 3-hydroxylase: NX720_10380.
9) 3-Demethylubiquinol => Ubiquinol. S-Adenosyl-L-methionine + 3-Demethylubiquinol <=> S-Adenosyl-L-homocysteine + Ubiquinol (R12657, EC 2.1.1.64). Catalysed by 2-polyprenyl-6-hydroxyphenyl methylase / 3-demethylubiquinone-9 3-methyltransferase: ubiG.

## Pimeloyl-ACP biosynthesis, BioC-BioH pathway, malonyl-ACP => pimeloyl-ACP (module M00572, partly present)
1) Malonyl-[acyl-carrier protein] => Malonyl-[acp] methyl ester. S-Adenosyl-L-methionine + Malonyl-[acyl-carrier protein] <=> S-Adenosyl-L-homocysteine + Malonyl-[acp] methyl ester (R09543, EC 2.1.1.197). Catalysed by malonyl-CoA O-methyltransferase: bioC (NX720_08110).
2) Malonyl-[acp] methyl ester => 3-Ketoglutaryl-[acp] methyl ester. Malonyl-[acp] methyl ester + Malonyl-[acyl-carrier protein] <=> 3-Ketoglutaryl-[acp] methyl ester + CO2 + Acyl-carrier protein (R10115, EC 2.3.1.179, 2.3.1.41). Catalysed by 3-oxoacyl-[acyl-carrier-protein] synthase I: fabB (NX720_25140); 3-oxoacyl-[acyl-carrier-protein] synthase II: fabF (NX720_01500).
3) 3-Ketoglutaryl-[acp] methyl ester => 3-Hydroxyglutaryl-[acp] methyl ester. 3-Ketoglutaryl-[acp] methyl ester + NADPH + H+ <=> 3-Hydroxyglutaryl-[acp] methyl ester + NADP+ (R10116, EC 1.1.1.100). Catalysed by 3-oxoacyl-[acyl-carrier protein] reductase: fabG (NX720_01510), NX720_18925.
4) 3-Hydroxyglutaryl-[acp] methyl ester => Enoylglutaryl-[acp] methyl ester. 3-Hydroxyglutaryl-[acp] methyl ester <=> Enoylglutaryl-[acp] methyl ester + H2O (R10117, EC 4.2.1.59). Catalysed by 3-hydroxyacyl-[acyl-carrier-protein] dehydratase: fabZ (NX720_25680).
5) Enoylglutaryl-[acp] methyl ester => Glutaryl-[acp] methyl ester. Reaction R10118. No gene is listed for this step.
6) Glutaryl-[acp] methyl ester => 3-Ketopimeloyl-[acp] methyl ester. Glutaryl-[acp] methyl ester + Malonyl-[acyl-carrier protein] <=> 3-Ketopimeloyl-[acp] methyl ester + CO2 + Acyl-carrier protein (R10119, EC 2.3.1.179, 2.3.1.41). Catalysed by 3-oxoacyl-[acyl-carrier-protein] synthase I: fabB; 3-oxoacyl-[acyl-carrier-protein] synthase II: fabF.
7) 3-Ketopimeloyl-[acp] methyl ester => 3-Hydroxypimeloyl-[acp] methyl ester. 3-Ketopimeloyl-[acp] methyl ester + NADPH + H+ <=> 3-Hydroxypimeloyl-[acp] methyl ester + NADP+ (R10120, EC 1.1.1.100). Catalysed by 3-oxoacyl-[acyl-carrier protein] reductase: fabG, NX720_18925.
8) 3-Hydroxypimeloyl-[acp] methyl ester => Enoylpimeloyl-[acp] methyl ester. 3-Hydroxypimeloyl-[acp] methyl ester <=> Enoylpimeloyl-[acp] methyl ester + H2O (R10121, EC 4.2.1.59). Catalysed by 3-hydroxyacyl-[acyl-carrier-protein] dehydratase: fabZ.
9) Enoylpimeloyl-[acp] methyl ester => Pimeloyl-[acyl-carrier protein] methyl ester. Reaction R10122. No gene is listed for this step.
10) Pimeloyl-[acyl-carrier protein] methyl ester => Pimeloyl-[acyl-carrier protein]. Pimeloyl-[acyl-carrier protein] methyl ester + H2O <=> Pimeloyl-[acyl-carrier protein] + Methanol (R09725, EC 3.1.1.85). Catalysed by pimeloyl-[acyl-carrier protein] methyl ester esterase: NX720_08115.

## Siroheme biosynthesis, glutamyl-tRNA => siroheme (module M00846, partly present)
1) L-Glutamyl-tRNA(Glu) => (S)-4-Amino-5-oxopentanoate. Reaction R04109 (hemA), as in step 2 of module M00121.
